# DNA replication - Pseudomonas sp. 31-12
KEGG pathway pssz03030
Organism: Pseudomonas sp. 31-12 (Prokaryotes > Bacteria > other Gammaproteobacteria > Pseudomonas)
Projected from a reference pathway through KEGG orthologs, so not all of it need apply to this organism.
Only part of this genome's gene assignments is listed here.
Class: Genetic Information Processing > Replication and repair

A complex network of interacting proteins and enzymes is required for DNA replication. Generally, DNA replication follows a multistep enzymatic pathway. At the DNA replication fork, a DNA helicase (DnaB or MCM complex) precedes the DNA synthetic machinery and unwinds the duplex parental DNA in cooperation with the SSB or RPA. On the leading strand, replication occurs continuously in a 5 to 3 direction, whereas on the lagging strand, DNA replication occurs discontinuously by synthesis and joining of short Okazaki fragments. In prokaryotes, the leading strand replication apparatus consists of a DNA polymerase (pol III core), a sliding clamp (beta), and a clamp loader (gamma delta complex). The DNA primase (DnaG) is needed to form RNA primers. Normally, during replication of the lagging-strand DNA template, an RNA primer is removed either by an RNase H or by the 5 to 3 exonuclease activity of DNA pol I, and the DNA ligase joins the Okazaki fragments. In eukaryotes, three DNA polymerases (alpha, delta, and epsilon) have been identified. DNA primase forms a permanent complex with DNA polymerase alpha. PCNA and RFC function as a clamp and a clamp loader. FEN 1 and RNase H1 remove the RNA from the Okazaki fragments and DNA ligase I joins the DNA.

Genes:
* DJ564_01340: DNA polymerase I [K02335; EC 2.7.7.7]
* DJ564_06860: ribonuclease HII [K03470; EC 3.1.26.4]
